Cell wall biosynthesis in Haemophilus influenzae R2846
Subsystem of AGORA2 Haemophilus influenzae R2846, a genome-scale metabolic model of Haemophilus influenzae R2846, version 2.01. It holds 34 reactions and 21 genes.
Reactions are grouped by the subsystem they have in other AGORA2 strains.

- CMP + 2 H+ + Plasmenylethanolamine <=> 1-Alkenyl-2-acylglycerol + CDP-ethanolamine(1-) in the cytoplasm. R07384, encoded by g.545.peg.802.
- Ethanolamine => Acetaldehyde + Ammonium in the cytoplasm. Ethanolamine ammonia-lyase (EC 4.3.1.7), encoded by g.545.peg.240.
- Acetyl-CoA + D-Glucosamine 1-phosphate => N-Acetyl-D-glucosamine 1-phosphate + CoA + H+ in the cytoplasm. glucosamine-1-phosphate N-acetyltransferase (EC 2.3.1.157), encoded by 262727.7.1735_5_4.peg.
- ATP + Ammonium + Undecaprenyl-diphospho-N-acetylmuramoyl-(N-acetylglucosamine)-L-alanyl-D-glutamyl-L-lysyl-D-alanyl-D-alanine => ADP + H+ + phosphate + Undecaprenyl-diphospho-N-acetylmuramoyl-(N-acetylglucosamine)-L-alanyl-D-glutaminyl-L-lysyl-D-alanyl-D-alanine in the cytoplasm. glutamine synthetase (uaaAgld) (EC 6.3.1.2), encoded by g.545.peg.313.
- Glycerol 3-phosphate + fa6coa,Iso-C16:0 CoA Isohexadecanoyl-CoA <=> 1-hexadecanoyl-sn-glycerol 3-phosphate + CoA in the cytoplasm. Hexadecanoyl(palmitoyl)-glycerol-3-phosphate O-acyltransferase, encoded by g.545.peg.922 or (g.545.peg.1772 and g.545.peg.1256).
- D-Glucosamine 1-phosphate <=> D-Glucosamine 6-phosphate in the cytoplasm. phosphoglucosamine mutase (EC 5.4.2.10), encoded by 262727.7.933_3.peg or 262727.7.987_3.peg or 262727.7.988_3.peg.
- Glycerol 3-phosphate + Stearoyl-CoA (n-C18:0CoA) => 1-octadecanoyl-sn-glycerol 3-phosphate + CoA in the cytoplasm. Stearoyl-glycerol-3-phosphate O-acyltransferase, encoded by g.545.peg.922 or (g.545.peg.1256 and g.545.peg.1772).
- Glycerol 3-phosphate + Tetradecanoyl-CoA (n-C14:0CoA) <=> 1-tetradecanoyl-sn-glycerol 3-phosphate + CoA in the cytoplasm. Tetradecanoyl-CoA(myristoyl)-glycerol-3-phosphate O-acyltransferase, encoded by g.545.peg.922 or (g.545.peg.1772 and g.545.peg.1256).
- dTDP-4-dehydro-6-deoxy-alpha-D-glucose(2-) => dTDP-4-dehydro-6-deoxy-L-mannose(2-) in the cytoplasm. DTDP-4-Dehydrorhamnose 3, 5-Epimerase (EC 5.1.3.13), no gene assigned.
- Myristoyllipoteichoic acid (n=24), linked, unsubstituted + 24 UDP-N-acetyl-alpha-D-glucosamine(2-) <=> 24 H+ + Myristoyllipoteichoic acid (n=24), linked, N-acetyl-D-glucosamine + 24 UDP in the cytoplasm. myristoyl-lipoteichoic acid synthesis (n=24), linked, N-acetylglucosamine substituted (EC 2.7.8.-), encoded by g.545.peg.1517.
- Palmitoyllipoteichoic acid (n=24), linked, unsubstituted + 24 UDP-N-acetyl-alpha-D-glucosamine(2-) <=> 24 H+ + Palmitoyllipoteichoic acid (n=24), linked, N-acetyl-D-glucosamine + 24 UDP in the cytoplasm. palmitoyl-lipoteichoic acid synthesis (n=24), linked, N-acetylglucosamine substituted (EC 2.7.8.-), encoded by g.545.peg.1517.
- Stearoyllipoteichoic acid (n=24), linked, unsubstituted + 24 UDP-N-acetyl-alpha-D-glucosamine(2-) <=> 24 H+ + Stearoyllipoteichoic acid (n=24), linked, N-acetyl-D-glucosamine + 24 UDP in the cytoplasm. stearoyl-lipoteichoic acid synthesis (n=24), linked, N-acetylglucosamine substituted (EC 2.7.8.-), encoded by g.545.peg.1517.
- Anteisopentadecanoyllipoteichoic acid (n=24), linked, unsubstituted + 24 UDP-N-acetyl-alpha-D-glucosamine(2-) <=> Anteisopentadecanoyllipoteichoic acid (n=24), linked, N-acetyl-D-glucosamine + 24 H+ + 24 UDP in the cytoplasm. anteisopentadecanoyl-lipoteichoic acid synthesis (n=24), linked, N-acetylglucosamine substituted (EC 2.7.8.-), encoded by g.545.peg.1517.
- Anteisoheptadecanoyllipoteichoic acid (n=24), linked, unsubstituted + 24 UDP-N-acetyl-alpha-D-glucosamine(2-) <=> Anteisoheptadecanoyllipoteichoic acid (n=24), linked, N-acetyl-D-glucosamine + 24 H+ + 24 UDP in the cytoplasm. anteisoheptadecanoyl-lipoteichoic acid synthesis (n=24), linked, N-acetylglucosamine substituted (EC 2.7.8.-), encoded by g.545.peg.1517.
- Isotetradecanoyllipoteichoic acid (n=24), linked, unsubstituted + 24 UDP-N-acetyl-alpha-D-glucosamine(2-) <=> 24 H+ + Isotetradecanoyllipoteichoic acid (n=24), linked, N-acetyl-D-glucosamine + 24 UDP in the cytoplasm. isotetradecanoyl-lipoteichoic acid synthesis (n=24), linked, N-acetylglucosamine substituted (EC 2.7.8.-), encoded by g.545.peg.1517.
- Isopentadecanoyllipoteichoic acid (n=24), linked, unsubstituted + 24 UDP-N-acetyl-alpha-D-glucosamine(2-) <=> 24 H+ + Isopentadecanoyllipoteichoic acid (n=24), linked, N-acetyl-D-glucosamine + 24 UDP in the cytoplasm. isopentadecanoyl-lipoteichoic acid synthesis (n=24), linked, N-acetylglucosamine substituted (EC 2.7.8.-), encoded by g.545.peg.1517.
- Isohexadecanoyllipoteichoic acid (n=24), linked, unsubstituted + 24 UDP-N-acetyl-alpha-D-glucosamine(2-) <=> 24 H+ + Isohexadecanoyllipoteichoic acid (n=24), linked, N-acetyl-D-glucosamine + 24 UDP in the cytoplasm. isohexadecanoyl-lipoteichoic acid synthesis (n=24), linked, N-acetylglucosamine substituted (EC 2.7.8.-), encoded by g.545.peg.1517.
- Isoheptadecanoyllipoteichoic acid (n=24), linked, unsubstituted + 24 UDP-N-acetyl-alpha-D-glucosamine(2-) <=> 24 H+ + Isoheptadecanoyllipoteichoic acid (n=24), linked, N-acetyl-D-glucosamine + 24 UDP in the cytoplasm. isoheptadecanoyl-lipoteichoic acid synthesis (n=24), linked, N-acetylglucosamine substituted (EC 2.7.8.-), encoded by g.545.peg.1517.
- H+ + NADPH + UDP-N-acetyl-3-O-(1-carboxyvinyl)-D-glucosamine => NADP+ + UDP-N-acetylmuramate in the cytoplasm. UDP-N-acetylenolpyruvoylglucosamine reductase (EC 1.1.1.158), encoded by g.545.peg.1562.
- L-alanine + ATP + UDP-N-acetylmuramate => ADP + H+ + phosphate + UDP-N-acetylmuramoyl-L-alanine in the cytoplasm. UDP-N-acetylmuramoyl-L-alanine synthetase (EC 6.3.2.8), encoded by g.545.peg.134.
- ATP + D-Glutamate + UDP-N-acetylmuramoyl-L-alanine => ADP + H+ + phosphate + UDP-N-acetylmuramoyl-L-alanyl-D-glutamate in the cytoplasm. UDP-N-acetylmuramoyl-L-alanyl-D-glutamate synthetase (EC 6.3.2.9), encoded by g.545.peg.670.
- meso-2,6-Diaminoheptanedioate + ATP + UDP-N-acetylmuramoyl-L-alanyl-D-glutamate => ADP + H+ + phosphate + UDP-N-acetylmuramoyl-L-alanyl-D-gamma-glutamyl-meso-2,6-diaminopimelate in the cytoplasm. UDP-N-acetylmuramoyl-L-alanyl-D-glutamyl-meso-2,6-diaminopimelate synthetase (EC 6.3.2.13), encoded by g.545.peg.887.
- D-Alanyl-D-alanine + ATP + UDP-N-acetylmuramoyl-L-alanyl-D-gamma-glutamyl-meso-2,6-diaminopimelate => ADP + H+ + phosphate + UDP-N-acetylmuramoyl-L-alanyl-D-glutamyl-meso-2,6-diaminopimeloyl-D-alanyl-D-alanine in the cytoplasm. UDP-N-acetylmuramoyl-L-alanyl-D-glutamyl-meso-2,6-diaminopimeloyl-D-alanyl-D-alanine synthetase (EC 6.3.2.15), encoded by g.545.peg.805.
- Undecaprenyl phosphate + UDP-N-acetylmuramoyl-L-alanyl-D-glutamyl-meso-2,6-diaminopimeloyl-D-alanyl-D-alanine => Undecaprenyl-diphospho-N-acetylmuramoyl-L-alanyl-D-glutamyl-meso-2,6-diaminopimeloyl-D-alanyl-D-alanine + UMP in the cytoplasm. phospho-N-acetylmuramoyl-pentapeptide-transferase (meso-2,6-diaminopimelate) (EC 2.7.8.13), encoded by g.545.peg.802.
- UDP-N-acetyl-alpha-D-glucosamine(2-) + Undecaprenyl-diphospho-N-acetylmuramoyl-L-alanyl-D-glutamyl-meso-2,6-diaminopimeloyl-D-alanyl-D-alanine => H+ + Undecaprenyl-diphospho-N-acetylmuramoyl-(N-acetylglucosamine)-L-ala-D-glu-meso-2,6-diaminopimeloyl-D-ala-D-ala + UDP in the cytoplasm. UDP-N-acetylglucosamine-N-acetylmuramyl-(pentapeptide)pyrophosphoryl-undecaprenol N-acetylglucosamine transferase (EC 2.4.1.227), encoded by g.545.peg.590.
- ATP + Ammonium + Undecaprenyl-diphospho-N-acetylmuramoyl-(N-acetylglucosamine)-L-ala-D-glu-meso-2,6-diaminopimeloyl-D-ala-D-ala => ADP + H+ + phosphate + Undecaprenyl-diphospho-N-acetylmuramoyl-(N-acetylglucosamine)-L-alanyl-D-glutaminyl-meso-2,6-diaminopimeloyl-D-alanyl-D-alanine in the cytoplasm. glutamine synthetase (uaagmda) (EC 6.3.1.2), encoded by g.545.peg.313.
- Peptidoglycan polymer (n-1 subunits) + H+ + Undecaprenyl-diphospho-N-acetylmuramoyl-(N-acetylglucosamine)-L-ala-D-glu-meso-2,6-diaminopimeloyl-D-ala-D-ala => Peptidoglycan polymer (n subunits) + CO2 + Undecaprenyl diphosphate in the cytoplasm. Peptidoglycan subunit synthesis, encoded by g.545.peg.604 or g.545.peg.1056.
- H2O + Undecaprenyl diphosphate => H+ + phosphate + Undecaprenyl phosphate in the cytoplasm. undecaprenyl-diphosphatase (EC 3.6.1.27), no gene assigned.
- UDP-N-acetyl-alpha-D-glucosamine(2-) + Undecaprenyl phosphate => UMP + Undecaprenyl diphospho N-acetyl-glucosamine in the cytoplasm. UDP-N-acetylglucosamine:undecaprenylphosphate N-acetylglucosamine -1-phosphate transferase (EC 2.7.8.33), encoded by g.545.peg.1517.
- UDP-N-acetylmuramoyl-L-alanyl-gamma-D-glutamyl-L-lysyl-D-alanyl-D-alanine + Undecaprenyl phosphate => Undecaprenyl-diphospho-N-acetylmuramoyl-L-alanyl-gamma-D-glutamyl-L-lysyl-D-alanyl-D-alanine + UMP in the cytoplasm. phospho-N-acetylmuramoyl-pentapeptide-transferase (gamma-glutamate) (EC 2.7.8.13), encoded by g.545.peg.802.
- Undecaprenyl-diphospho-N-acetylmuramoyl-L-alanyl-gamma-D-glutamyl-L-lysyl-D-alanyl-D-alanine + UDP-N-acetyl-alpha-D-glucosamine(2-) => H+ + Undecaprenyl-diphospho-N-acetylmuramoyl-(N-acetylglucosamine)-L-alanyl-gamma-D-glutamyl-L-lysyl-D-alanyl-D-alanine + UDP in the cytoplasm. UDP-N-acetylglucosamine-N-acetylmuramyl-(pentapeptide)pyrophosphoryl-undecaprenol N-acetylglucosamine transferase (EC 2.4.1.227), encoded by g.545.peg.590.
- ATP + Ammonium + Undecaprenyl-diphospho-N-acetylmuramoyl-(N-acetylglucosamine)-L-alanyl-gamma-D-glutamyl-L-lysyl-D-alanyl-D-alanine => ADP + H+ + phosphate + Undecaprenyl-diphospho-N-acetylmuramoyl-(N-acetylglucosamine)-L-alanyl-D-isoglutaminyl-L-lysyl-D-alanyl-D-alanine in the cytoplasm. glutamine synthetase (uaaGgla) (EC 6.3.1.2), encoded by g.545.peg.313.
- Farnesyl diphosphate + 8 Isopentenyl diphosphate => 8 Diphosphate + Undecaprenyl diphosphate in the cytoplasm. Undecaprenyl diphosphate synthase (EC 2.5.1.31), encoded by g.545.peg.885.
- 2-Octaprenyl-6-methoxy-1,4-benzoquinone + S-Adenosyl-L-methionine => 2-Octaprenyl-3-methyl-6-methoxy-1,4-benzoquinone + S-Adenosyl-L-homocysteine + H+ in the cytoplasm. URFGTT (EC 2.1.1.-), encoded by 262727.7.536_13.peg.